One subsystem of ecoli_k12_genome (kshitijtandon/fisabio-gapseq-workshop), a genome-scale metabolic model of an organism or community that the file does not name: 11 reactions and 2 genes.

reaction | equation | compartment | EC | gene rule | PMID
L-Arabinono-1,5-lactone lactonohydrolase | H2O + L-Arabinono-1,5-lactone → H+ + L-Arabinonate | cytosol | 3.1.1.17 | - | -
L-Gulono-1,4-lactone lactonohydrolase | H2O + L-Gulonolactone ⇌ H+ + Gulonate | cytosol | 3.1.1.17 | - | -
epsilon-Caprolactone lactonohydrolase | H2O + 2-Oxepanone → H+ + 6-Hydroxyhexanoate | cytosol | 3.1.1.17 | - | -
L-Dehydroascorbate lactonohydrolase | H2O + Dehydroascorbate → 2,3-Dioxo-L-gulonate | cytosol | 3.1.1.17 | - | -
2-dehydro-D-gluconate:NADP+ 2-oxidoreductase | NADP + 2-Dehydro-D-gluconate ⇌ H+ + NADPH + 2,5-diketo-D-gluconate | cytosol | 1.1.1.274 | NP_417485.4 | -
2-dehydro-L-idonate:NADP+ 5-oxidoreductase | H+ + NADPH + 2,5-diketo-D-gluconate ⇌ NADP + 2-Dehydro-L-gulonate | cytosol | 1.1.1.274 | NP_417485.4 | -
2-dehydro-L-idonate:NADP+ 5-oxidoreductase | NADP + 2-Dehydro-D-galactonate ⇌ H+ + NADPH + 2,5-diketo-D-gluconate | cytosol | 1.1.1.274 | NP_417485.4 | -
D-glucose:ubiquinone oxidoreductase | D-Glucose + Q → Gluconolactone + QH2 | cytosol | 1.1.5.2 | NP_414666.1 | -
D-Glucono-1,5-lactone lactonohydrolase | H2O + Gluconolactone → H+ + GLCN | cytosol | 3.1.1.17 | - | -
D-glucose:ubiquinone oxidoreductase | beta-D-Glucose + Q → Gluconolactone + QH2 | cytosol | 1.1.5.2 | NP_414666.1 | -
D-glucose:ubiquinone oxidoreductase | Q + ALPHA-D-GLUCOSE → Gluconolactone + QH2 | cytosol | 1.1.5.2 | NP_414666.1 | -

Subsystem: L-ascorbate biosynthesis VI (engineered pathway)